Dino_base (Unsaif/metabolic_modelling_advancements): Reactions with no subsystem
Organism: an organism or community that the file does not name
12 reactions and 10 genes.

1. 3 hydroxyacyl CoA dehydratase  3 hydroxydodecanoyl CoA
   (S)-3-Hydroxydodecanoyl-CoA <=> H2O + Trans Dodec 2 enoyl CoA  (cytosol)
   Genes: WP_012179989.1 or WP_044027643.1

2. Glutaredoxin reductase, EC 1.8.4.2
   Glutaredoxin (oxidized) + 2 Reduced glutathione => Glutaredoxin (reduced) + Oxidized glutathione  (cytosol)
   Genes: WP_012178382.1 or WP_012180163.1

3. SCYSSL
   2 Reduced glutathione + S-Sulfo-L-cysteine <=> L-Cysteine + Oxidized glutathione + H+ + Sulfite  (cytosol)

4. Biomass reaction
   0.000215957 10-Formyltetrahydrofolate + 0.497466 L-Alanine + 0.000215957 S-Adenosyl-L-methionine + 0.286451 L-Arginine + 0.233442 L-Asparagine + 0.233442 L-Aspartate + 52.4155 ATP + 0.00504062 Calcium + 0.00504062 Chloride + 0.000557809 CoA + 9.68419e-05 Co2+ + 0.129292 CTP + 0.000686609 Cu2+ + 0.0886878 L-Cysteine + 0.0253397 DATP + 0.0261638 DCTP + 0.0261638 DGTP + 0.0253397 DTTP + 0.000215957 FAD + 0.00650293 Fe2+ + 0.00756142 Fe3+ + 0.254849 L-Glutamine + 0.254849 L-Glutamate + 0.59329 Glycine + 0.208303 GTP + 47.0666 H2O + 0.0917461 L-Histidine + 0.281354 L-Isoleucine + 0.189029 Potassium + 0.436303 L-Leucine + 0.332324 L-Lysine + 0.148832 L-Methionine + 0.00840103 Magnesium + 0.000215957 5,10-Methylenetetrahydrofolate + 0.000669178 Mn2+ + 9.68419e-05 Menaquinol 8 + 0.00177318 NAD+ + 0.000432883 NADP+ + 0.179414 L-Phenylalanine + 0.214074 L-Proline + 0.000215957 Pyridoxal 5'-phosphate + 0.000215957 Riboflavin + 0.208977 L-Serine + 0.004201 Sulfate + 0.000215957 5,6,7,8-Tetrahydrofolate + 0.000215957 Thiamine diphosphate + 0.245675 L-Threonine + 0.0550478 L-Tryptophan + 0.133541 L-Tyrosine + 0.0968419 Undecaprenyl-diphospho-N-acetylmuramoyl-(N-acetylglucosamine)-L-ala-D-glu-meso-2,6-diaminopimeloyl-D-ala-D-ala + 0.139553 UTP + 0.409798 L-Valine + 0.000330231 Zinc => 52.2462 ADP + 52.2462 H+ + 52.242 Phosphate + 0.749462 Diphosphate  (cytosol)

5. Glutathione peroxidase
   Oxidized glutathione + 2 H2O <=> 2 Reduced glutathione + Hydrogen peroxide  (extracellular space)
   Genes: WP_012178725.1

6. 3 hydroxyacyl CoA dehydrogenase  acetoacetyl CoA
   Acetoacetyl-CoA + H+ + NADH <=> NAD+ + S 3 Hydroxybutyryl CoA  (cytosol)
   Genes: WP_012176896.1

7. 3 hydroxyacyl CoA dehydratase  3 hydroxybutanoyl CoA
   S 3 Hydroxybutyryl CoA <=> Crotonoyl-CoA + H2O  (cytosol)
   Genes: WP_012179989.1 or WP_044027643.1

8. IMP cyclohydrolase, EC 3.5.4.10
   5-Formamido-1-(5-phospho-D-ribosyl)imidazole-4-carboxamide => H2O + IMP  (cytosol)
   Genes: WP_012177037.1

9. 3-ketoacyl-CoA thiolase, EC 2.3.1.9
   3-Oxohexanoyl-CoA + CoA => Acetyl-CoA + Butanoyl-CoA  (cytosol)
   Genes: WP_012176756.1

10. Hydroxymethylglutaryl CoA synthase (ir), EC 2.3.3.10
   Acetoacetyl-CoA + Acetyl-CoA + H2O => CoA + H+ + Hydroxymethylglutaryl CoA  (cytosol)

11. Phosphoglycerate kinase
   3-Phospho-D-glyceroyl phosphate + ADP <=> 3-Phospho-D-glycerate + ATP  (cytosol)
   Genes: WP_012178823.1

12. Xylose isomerase, EC 5.3.1.5
   D-Fructose => D-Glucose  (cytosol)
   Genes: WP_012178666.1